AGORA2 Salmonella enterica subsp salamae str 3588 07: Vitamin B12 metabolism
Organism: Salmonella enterica subsp salamae str 3588 07
36 reactions and 30 genes.

- ATP + Cobinamide + H+ ⇌ Adenosyl cobinamide + triphosphate(5-) in the cytosol. Cobinamide adenyltransferase (EC 2.5.1.17), encoded by SASAL_RS22420.
- Adenosyl cobinamide + ATP → Adenosyl cobinamide phosphate + ADP + H+ in the cytosol. Adenosyl cobinamide kinase (EC 2.7.1.156), encoded by SASAL_RS20575 or (WP_000951806.1 or SASAL_RS07260).
- Adenosyl cobinamide phosphate + GTP + H+ → Adenosine-GDP-cobinamide + Diphosphate in the cytosol. Adenosyl cobinamide phosphate guanyltransferase (EC 2.7.1.156), encoded by 1078775.3.4120_35.peg.
- Adenosine-GDP-cobinamide + N1-(alpha-D-ribosyl)-5,6-dimethylbenzimidazole → Adenosylcobalamin + GMP + H+ in the cytosol. Adenosylcobalamin 5-phosphate synthase (EC 3.1.3.73), encoded by 1078775.3.4121_37.peg.
- Adenosyl cobinamide + GTP → Adenosyl cobinamide phosphate + GDP + H+ in the cytosol. Adenosyl cobinamide kinase (GTP) (EC 2.7.1.156), encoded by SASAL_RS20575 or (WP_000951806.1 or SASAL_RS07260).
- 2 Cob(I)alamin + H+ + NAD+ ⇌ 2 Cob(II)alamin + NADH in the cytosol. NADH cobIIalamin oxidoreductase (EC 1.16.1.4), encoded by SASAL_RS20400.
- S-Adenosyl-L-methionine + cobalt-precorrin 3 → S-Adenosyl-L-homocysteine + cobalt-precorrin 4 in the cytosol. precorrin-3B C17-methyltransferase (EC 2.1.1.131), encoded by 1078775.3.4110_9.peg or 1078775.3.4111_9.peg.
- S-Adenosyl-L-methionine + Precorrin 1 ⇌ S-Adenosyl-L-homocysteine + dihydrosirohydrochlorin in the cytosol. S adenosyl L methionine precorrin 1 C methyltransferase, encoded by SASAL_RS13365.
- S-Adenosyl-L-methionine + Uroporphyrinogen III ⇌ S-Adenosyl-L-homocysteine + H+ + Precorrin 1 in the cytosol. S adenosyl L methionine uroporphyrinogen III C methyltransferase, encoded by SASAL_RS13365.
- S-Adenosyl-L-methionine + dihydrosirohydrochlorin → S-Adenosyl-L-homocysteine + H+ + Precorrin 3 A in the cytosol. precorrin-2 C20-methyltransferase (EC 2.1.1.130), encoded by 1078775.3.4114.peg.
- dihydrosirohydrochlorin + NAD+ → H+ + NADH + sirohydrochlorin in the cytosol. sirohydrochlorin dehydrogenase (NAD) (EC 1.3.1.76, 2.1.1.107), encoded by 1078775.3.2655_1_2.peg or 1078775.3.2655_1_2.peg.
- Co2+ + sirohydrochlorin → cobalt-precorrin 2 + H+ in the cytosol. sirohydrochlorin cobaltochelatase, irreversible (EC 4.99.1.3), encoded by 1078775.3.4113_3.peg.
- Fe2+ + sirohydrochlorin → 3 H+ + Siroheme in the cytosol. sirohydrochlorin ferrochelatase (EC 2.1.1.107, 1.3.1.76, 4.99.1.4), encoded by SASAL_RS20540 or SASAL_RS13365.
- S-Adenosyl-L-methionine + cobalt-precorrin 4 → S-Adenosyl-L-homocysteine + cobalt-precorrin 5 + H+ in the cytosol. precorrin-4 C11-methyltransferase (EC 2.1.1.133), no gene assigned.
- S-Adenosyl-L-methionine + cobalt-precorrin 5 + H2O → Acetaldehyde + S-Adenosyl-L-homocysteine + cobalt-precorrin 6 + H+ in the cytosol. precorrin-5 C1-methyltransferase (EC 2.1.1.-), no gene assigned.
- cobalt-precorrin 6 + H+ + NADPH → cobalt-dihydro-precorrin 6 + NADP+ in the cytosol. precorrin-6A reductase (EC 1.3.1.54), encoded by 1078775.3.4112_15.peg.
- 2 S-Adenosyl-L-methionine + cobalt-dihydro-precorrin 6 → 2 S-Adenosyl-L-homocysteine + CO2 + cobalt-precorrin 8 + H+ in the cytosol. precorrin-6Y C5,15-methyltransferase (decarboxylating) (EC 2.1.1.132), encoded by 1078775.3.4107_21.peg.
- cobalt-precorrin 8 ⇌ Cobyrinate in the cytosol. precorrin-8X methylmutase (EC 5.4.1.2), encoded by 1078775.3.4105_24.peg.
- 2 ATP + Cobyrinate + 2 L-glutamine + H2O → 2 ADP + Cob(II)yrinate a,c diamide + 2 L-glutamate + H+ + Diphosphate in the cytosol. Cob(II)yrinate a,c-diamide synthase (glutamine-hydrolysing) (EC 6.3.1.-), encoded by 1078775.3.4103_27.peg.
- 2 Cob(II)yrinate a,c diamide + NADH → 2 Cob(I)yrinate a,c diamide + H+ + NAD+ in the cytosol. cob(II)yrinic acid a,c-diamide reductase (EC 1.16.8.1), no gene assigned.
- ATP + Cob(I)yrinate a,c diamide + H+ → Adenosyl cobyrinate diamide + triphosphate(5-) in the cytosol. cob(I)yrinic acid a,c-diamide adenosyltransferase (EC 2.5.1.17), encoded by 1078775.3.4088_30.peg or 1078775.3.4490_29.peg.
- Adenosyl cobyrinate diamide + 4 ATP + 4 L-glutamine + 4 H2O → adenosyl-cobyric acid + 4 ADP + 4 L-glutamate + 4 H+ + 4 phosphate in the cytosol. adenosylcobyric acid synthase (glutamine-hydrolysing) (EC 6.3.5.10), encoded by 1078775.3.4119.peg.
- adenosyl-cobyric acid + 1-Aminopropan-2-ol + ATP → Adenosyl cobinamide + ADP + H+ + phosphate in the cytosol. adenosylcobinamide-phosphate synthase (EC 6.3.1.10), encoded by 1078775.3.214.peg.
- adenosyl-cobyric acid + D-1-Aminopropan-2-ol O-phosphate + ATP → Adenosyl cobinamide phosphate + ADP + H+ + phosphate in the cytosol. adenosylcobinamide-phosphate synthase (EC 6.3.1.10), encoded by 1078775.3.4104_33.peg.
- S-Adenosyl-L-methionine + Cobalt-precorrin-5b → S-Adenosyl-L-homocysteine + cobalt-precorrin 6 in the cytosol. Precorrin-5 C1-methyltransferase, step 2, encoded by 1078775.3.4106_13.peg.
- 2 S-Adenosyl-L-methionine + Coproporphyrinogen III → 2 CO2 + 2 5-Deoxyadenosine + 2 L-methionine + Protoporphyrinogen IX in the cytosol. Oxygen Independent coproporphyrinogen-III oxidase (EC 1.3.99.22), encoded by SASAL_RS10890.
- 3 Fumarate + Protoporphyrinogen IX → Protoporphyrin + 3 Succinate in the cytosol. protoporphyrinogen oxidase (anaerobic) (EC 1.3.3.4), encoded by SASAL_RS10960.
- ATP + L-threonine → ADP + H+ + L-Threonine O-3-phosphate in the cytosol. L threonine kinase (EC 2.7.1.177), no gene assigned.
- H+ + L-Threonine O-3-phosphate → D-1-Aminopropan-2-ol O-phosphate + CO2 in the cytosol. threonine-phosphate decarboxylase (EC 4.1.1.81), encoded by 1078775.3.762.peg.
- S-Adenosyl-L-methionine + Precorrin 3B → S-Adenosyl-L-homocysteine + 3 H+ + Precorrin 4 in the cytosol. precorrin-3B C17-methyltransferase (EC 2.1.1.131), encoded by 1078775.3.4110_9.peg or 1078775.3.4111_9.peg.
- S-Adenosyl-L-methionine + Precorrin 4 → S-Adenosyl-L-homocysteine + H+ + Precorrin 5 in the cytosol. precorrin-4 C11-methyltransferase (EC 2.1.1.133), encoded by 1078775.3.4109.peg.
- H+ + NADPH + Precorrin 6A → NADP+ + Precorrin 6B in the cytosol. precorrin-6A reductase (EC 1.3.1.54), encoded by 1078775.3.4112_15.peg.
- 2 S-Adenosyl-L-methionine + Precorrin 6B → 2 S-Adenosyl-L-homocysteine + CO2 + 2 H+ + Precorrin 8 in the cytosol. precorrin-6Y C5,15-methyltransferase (decarboxylating) (EC 2.1.1.132), encoded by 1078775.3.4108_17.peg.
- H+ + Precorrin 8 → Hydrogenobyrinate in the cytosol. precorrin-8X methylmutase (EC 5.4.1.2), encoded by 1078775.3.4105_24.peg.
- 2 ATP + 2 L-glutamine + H2O + Hydrogenobyrinate → 2 ADP + 2 L-glutamate + H+ + Hydrogenobyrinate a,c diamide + Diphosphate in the cytosol. Hydrogenobyrinate  <=> Hydrogenobyrinate a,c diamide (EC 6.3.5.9, 6.3.5.11), encoded by 1078775.3.4103_27.peg.
- N1-(5-Phospho-alpha-D-ribosyl)-5,6-dimethylbenzimidazole + H2O → phosphate + N1-(alpha-D-ribosyl)-5,6-dimethylbenzimidazole in the cytosol. alpha-ribazole 5-phosphate phosphatase (EC 3.1.3.-), encoded by SASAL_RS04180.

Genes: 1078775.3.4120_35.peg, 1078775.3.214.peg, 1078775.3.4104_33.peg, 1078775.3.4119.peg, SASAL_RS20575, WP_000951806.1, SASAL_RS07260, 1078775.3.4121_37.peg, SASAL_RS22420, SASAL_RS20400, 1078775.3.4110_9.peg, 1078775.3.4111_9.peg, 1078775.3.4106_13.peg, 1078775.3.4107_21.peg, 1078775.3.4112_15.peg, 1078775.3.4105_24.peg, SASAL_RS10890, 1078775.3.4088_30.peg, 1078775.3.4490_29.peg, 1078775.3.4103_27.peg, SASAL_RS13365, 1078775.3.4109.peg, 1078775.3.4114.peg, 1078775.3.4108_17.peg, SASAL_RS10960, SASAL_RS04180, 1078775.3.4113_3.peg, 1078775.3.2655_1_2.peg, SASAL_RS20540, 1078775.3.762.peg